Organism: Saccharomyces cerevisiae
Category: Metabolite Pathway / Metabolic

## Reactions
1. Hydrogen Ion + Glycerone phosphate + NADPH => NADP + Glycerol 3-phosphate
2. (2E)-Hexadecenoyl-CoA + Glycerol 3-phosphate => Coenzyme A + 1-palmitoylglycerol 3-phosphate; catalyst: Glycerol-3-phosphate O-acyltransferase (GPT2, SCT1)
3. Palmityl-CoA + 1-palmitoylglycerol 3-phosphate => Coenzyme A + PA(10:0/18:1(9Z)); catalyst: oleoyl-CoA: lysophosphatidate acyltransferase (LOA1, ALE1, TGL4, SLC1, TGL5)
4. Transport: PA(10:0/18:1(9Z)) [Mitochondrial Outer Membrane] => PA(10:0/18:1(9Z)) [Inner Membrane]; transporter: Ups1/Mdm35p heterodimer (UPS1, MDM35)
5. Transport: PA(10:0/18:1(9Z)) [Endoplasmic Reticulum] => PA(10:0/18:1(9Z)) [Mitochondrial Outer Membrane]; transporter: ERMES COMPLEX (MMM1, MDM12, MDM10, MDM34)
6. Cytidine triphosphate + Hydrogen Ion + PA(10:0/18:1(9Z)) => CDP-DG(10:0/18:1(9Z)) + Pyrophosphate; catalyst: Phosphatidate cytidylyltransferase (CDS1, TAM41); EC 2.7.7.41
7. CDP-DG(10:0/18:1(9Z)) + Glycerol 3-phosphate => Cytidine monophosphate + PGP(16:0/16:0) + Hydrogen Ion; catalyst: CDP-diacylglycerol--glycerol-3-phosphate 3-phosphatidyltransferase (PGS1); EC 2.7.8.5
8. Water + PGP(16:0/16:0) => PG(16:0/16:0) + Phosphate; catalyst: Phosphatidylglycerophosphatase GEP4, mitochondrial (GEP4); EC 3.1.3.27
9. PG(16:0/16:0) + CDP-DG(16:0/16:0) => Cytidine monophosphate + Hydrogen Ion + CL(10:0/18:1(9Z)/20:0/22:1(11Z)); catalyst: Cardiolipin synthase (CMP-forming) (CRD1); EC 2.7.8.41
10. CL(10:0/18:1(9Z)/20:0/22:1(11Z)) => CL(10:0/18:1(9Z)/20:0/22:1(11Z)) (the change is not specified)
11. CL(10:0/18:1(9Z)/20:0/22:1(11Z)) => 1-MLCL(0:0/16:0/16:0/16:0); catalyst: lipase Cldp1 (CENPK1137D_3078)
12. 1-MLCL(0:0/16:0/16:0/16:0) => 2-MLCL(16:0/16:0/16:0/0:0)
13. 2-MLCL(16:0/16:0/16:0/0:0) => 2-MLCL(16:0/16:0/16:0/0:0) (the change is not specified)
14. 2-MLCL(16:0/16:0/16:0/0:0) => CL(10:0/18:1(9Z)/20:0/22:1(11Z)); catalyst: transacylase Taz1p (CENPK1137D_1833)

## Proteins
Glycerol-3-phosphate O-acyltransferase 2 (GPT2, P36148); Glycerol-3-phosphate O-acyltransferase 1 (SCT1, P32784); acyl-CoA:lyso-phospholipid acyltransferase (ALE1, Q08548); Probable 1-acyl-sn-glycerol-3-phosphate acyltransferase (SLC1, P33333); Lipase 4 (TGL4, P36165); Lysophosphatidic acid:oleoyl-CoA acyltransferase 1 (LOA1, Q06508); Lipase 5 (TGL5, Q12043); CDP-diacylglycerol--glycerol-3-phosphate 3-phosphatidyltransferase (PGS1, P25578); Phosphatidate cytidylyltransferase, mitochondrial (TAM41, P53230); Phosphatidylglycerophosphatase GEP4, mitochondrial (GEP4, P38812); Protein UPS1, mitochondrial (UPS1, Q05776); Mitochondrial distribution and morphology protein 34 (MDM34, P53083); Phosphatidate cytidylyltransferase (CDS1, P38221); Mitochondrial distribution and morphology protein 35 (MDM35, O60200); Maintenance of mitochondrial morphology protein 1 (MMM1, P41800); Mitochondrial distribution and morphology protein 10 (MDM10, P18409); Mitochondrial distribution and morphology protein 12 (MDM12, Q92328); Cardiolipin synthase (CMP-forming) (CRD1, Q07560); lipase Cldp1 (CENPK1137D_3078, N1P9W4); transacylase Taz1p (CENPK1137D_1833, N1NWI7)

## Metabolites
(2E)-Hexadecenoyl-CoA; 1-MLCL(0:0/16:0/16:0/16:0); 1-palmitoylglycerol 3-phosphate; 2-MLCL(16:0/16:0/16:0/0:0); CDP-DG(10:0/18:1(9Z)); CDP-DG(16:0/16:0); CL(10:0/18:1(9Z)/20:0/22:1(11Z)); Coenzyme A; Cytidine monophosphate; Cytidine triphosphate; Glycerol 3-phosphate; Glycerone phosphate; Hydrogen Ion; NADP; NADPH; PA(10:0/18:1(9Z)); PG(16:0/16:0); PGP(16:0/16:0); Palmityl-CoA; Phosphate; Pyrophosphate; Water

## Description
The biosynthesis of cardiolipin (CL) begins in the endoplasmic reticulum. Glycerone phosphate interacts with an NADPH resulting in the release of NADP and glycerol 3-phosphate. Glycerol 3-phosphate reacts with glycerol-3-phosphate O-acyltransferase resulting in the release of 1-acyl-sn-glycerol 3-phosphate (lysophosphatidic acid or LysoPA). The resulting compound reacts with an acyl-CoA via lysophosphatidate acyltransferase, resulting in the release of a phosphatidic acid (PA or 1,2-diacyl-sn-glycerol 3-phosphate). Phosphatidic acid is transported to the mitochondrial outer membrane. Once in, it gets transported into the mitochondrial inner membrane. The phosphatidic acid reacts with cytidine triphosphate through a phosphatidate cytidyltransferase resulting in the release of a CDP-diacylglycerol (CDP-DG). The resulting compound reacts with a glycerol 3-phosphate through a CDP-diacylglycerol-glycerol-3-phosphate 3-phosphatidyltransferase resulting in the release of cytidine monophosphate and phosphatidylglycerophosphate (PGP). PGP reacts with phosphatidylglycerophosphatase GEP4 resulting in the release of phosphatidylglycerol (PG). PG reacts with a CDP-DG through a cardiolipin synthase resulting in the release of CL and cytidine monophosphate. Cardiolipin remodelling begins with the removal of an acyl chain to form 1-monolysocardiolipin (1-MLCL) via the lipase Cld1p. This is followed by the enzyme Taz1p transferring an acyl chain from a phospholipid (e.g. phosphatidylcholine) to reform cardiolipin.

## References
PMID 8196651, PMID 7961476, PMID 15210723, PMID 7476212, PMID 8789261, PMID 9169874, PMID 11544256, PMID 8196765, PMID 24374639, PMID 7608137, PMID 1332308, PMID 8972579, PMID 8203164

Pathway: Cardiolipin Biosynthesis CL(10:0/18:1(9Z)/20:0/22:1(11Z)) (SMP0004984, PW005782)